One subsystem of 1263757.3 (emmamglass/PATHGENN), a genome-scale metabolic model of Mycoplasmoides pneumoniae 54524: 5 reactions and 5 genes.
The model file names no subsystems; reactions are grouped by the subsystem or pathway that their identifiers have in BiGG, VMH, KEGG or MetaCyc, so a group may be only a fragment of its pathway.
The model names genes by KEGG entries, such as mpn:MPN420. These are probably homologs, not this organism's own genes.

reaction | equation | compartment | EC | gene rule | PMID
Glycerophosphodiester phosphodiesterase (Glycerophosphoethanolamine) | Glycerophosphoethanolamine + H2O -> Aminoethanol + H+ + Glycerol-3-phosphate | cytosol | 3.1.4.2, 3.1.4.46 | mpn:MPN420 or mpn:MPN566 | -
RXN-6841 | FAD + Glycerol-3-phosphate <-> Glycerone-phosphate + FADH2 | cytosol | 1.1.5.3, 1.1.99.5 | mpb:C985_0051 | -
CDPdiacylglycerol:sn-glycerol-3-phosphate 3-phosphatidyltransferase | CDP-diacylglycerol + Glycerol-3-phosphate <-> Phosphatidylglycerophosphate + CMP + H+ | cytosol | 2.7.8.5 | mpb:C985_0251 | -
Sn-Glycero-3-Phosphocholine Glycerophosphohydrolase | Glycerophosphocholine + H2O -> Choline + H+ + Glycerol-3-phosphate | cytosol | 3.1.4.2, 3.1.4.46 | mpn:MPN420 or mpn:MPN566 | -
CTP:phosphatidate cytidyltransferase | 1,2-diacyl-sn-glycerol 3-phosphate + CTP <-> PPi + CDP-diacylglycerol | cytosol | 2.7.7.41 | mpn:MPN637 | -

Subsystem: Glycerophospholipid metabolism